One subsystem of AGORA2 Staphylococcus aureus M1223, a genome-scale metabolic model of Staphylococcus aureus M1223, version 2.01: 11 reactions and 11 genes.

- N6-(1,2-Dicarboxyethyl)-AMP ⇌ AMP + Fumarate in the cytosol. adenylsuccinate lyase (EC 4.3.2.2), encoded by WWA_RS16835. Rhea 16856; KEGG R01083; MetaNetX MNXR95493.
- (S)-2-[5-Amino-1-(5-phospho-D-ribosyl)imidazole-4-carboxamido]succinate ⇌ 5-Amino-1-(5-Phospho-D-ribosyl)imidazole-4-carboxamide + Fumarate in the cytosol. adenylosuccinate lyase (EC 4.3.2.2), encoded by WWA_RS16835. MetaNetX MNXR95494.
- 10-Formyltetrahydrofolate + 5-Amino-1-(5-Phospho-D-ribosyl)imidazole-4-carboxamide ⇌ 5-Formamido-1-(5-phospho-D-ribosyl)imidazole-4-carboxamide + 5,6,7,8-Tetrahydrofolate in the cytosol. Phosphoribosylaminoimidazolecarboxamide Formyltransferase (EC 2.1.2.3), encoded by 1169268.3.1552_12.peg. Rhea 22195; KEGG R04560; MetaNetX MNXR95639.
- H2O + IMP ⇌ 5-Formamido-1-(5-phospho-D-ribosyl)imidazole-4-carboxamide in the cytosol. IMP Cyclohydrolase (EC 2.1.2.3, 3.5.4.10), encoded by 1169268.3.1552_12.peg. Rhea 18448; KEGG R01127; MetaNetX MNXR100783.
- L-glutamine + H2O + 5-Phospho-alpha-D-ribose 1-diphosphate → L-glutamate + Diphosphate + 5-Phospho-beta-D-ribosylamine in the cytosol. Glutamine Phosphoribosyldiphosphate Amidotransferase (EC 2.4.2.14), encoded by 1169268.3.1549.peg. Rhea 14908; KEGG R01072; MetaNetX MNXR100287.
- ATP + Glycine + 5-Phospho-beta-D-ribosylamine → ADP + N1-(5-Phospho-D-ribosyl)glycinamide + H+ + phosphate in the cytosol. phosphoribosylglycinamide synthetase (EC 6.3.4.13), encoded by 1169268.3.1553.peg. MetaNetX MNXR69784.
- 10-Formyltetrahydrofolate + N1-(5-Phospho-D-ribosyl)glycinamide → N2-Formyl-N1-(5-phospho-D-ribosyl)glycinamide + H+ + 5,6,7,8-Tetrahydrofolate in the cytosol. phosphoribosylglycinamide formyltransferase, irreversible (EC 2.1.2.2), encoded by 1169268.3.1551_3.peg. MetaNetX MNXR2551.
- ATP + N2-Formyl-N1-(5-phospho-D-ribosyl)glycinamide + L-glutamine + H2O → ADP + 2-(Formamido)-N1-(5-phospho-D-ribosyl)acetamidine + L-glutamate + H+ + phosphate in the cytosol. Phosphoribosylformylglycinamidine Synthase (EC 6.3.5.3), encoded by 1169268.3.1546_7.peg or 1169268.3.1547_6.peg or 1169268.3.1548_5.peg. MetaNetX MNXR103165.
- ATP + 2-(Formamido)-N1-(5-phospho-D-ribosyl)acetamidine → ADP + 5-amino-1-(5-phospho-D-ribosyl)imidazole + 2 H+ + phosphate in the cytosol. phosphoribosylaminoimidazole synthase (EC 6.3.3.1), encoded by 1169268.3.1550_8.peg. MetaNetX MNXR103157.
- 5-amino-1-(5-phospho-D-ribosyl)imidazole + ATP + Bicarbonate → 5-amino-1-(5-phospho-D-ribosyl)imidazole-4-carboxylate + ADP + H+ + phosphate in the cytosol. Phosphoribosylaminoimidazole carboxylase (EC 4.1.1.21), encoded by 1169268.3.1544_9.peg. MetaNetX MNXR79878.
- 5-amino-1-(5-phospho-D-ribosyl)imidazole-4-carboxylate + L-aspartate + ATP → (S)-2-[5-Amino-1-(5-phospho-D-ribosyl)imidazole-4-carboxamido]succinate + ADP + H+ + phosphate in the cytosol. phosphoribosylaminoimidazolesuccinocarboxamide synthase (EC 6.3.2.6), encoded by 1169268.3.1545_10.peg. MetaNetX MNXR103158.

Subsystem: Purine synthesis